Pathway: Carbon metabolism - Brucella abortus A13334
KEGG pathway baa01200
Organism: Brucella abortus A13334 (Prokaryotes > Bacteria > Alphaproteobacteria > Brucella)
Genes are placed on KEGG's reference pathway by orthology. The organism may not use every step.
Class: Pathway map

Carbon metabolism is the most basic aspect of life. This map presents an overall view of central carbon metabolism, where the number of carbons is shown for each compound denoted by a circle, excluding a cofactor (CoA, CoM, THF, or THMPT) that is replaced by an asterisk. The map contains carbon utilization pathways of glycolysis (map00010), pentose phosphate pathway (map00030), and citrate cycle (map00020), and six known carbon fixation pathways (map00710 and map00720) as well as some pathways of methane metabolism (map00680). The six carbon fixation pathways are: (1) reductive pentose phosphate cycle (Calvin cycle) in plants and cyanobacteria that perform oxygenic photosynthesis, (2) reductive citrate cycle in photosynthetic green sulfur bacteria and some chemolithoautotrophs, (3) 3-hydroxypropionate bi-cycle in photosynthetic green nonsulfur bacteria, two variants of 4-hydroxybutyrate pathways in Crenarchaeota called (4) hydroxypropionate-hydroxybutyrate cycle and (5) dicarboxylate-hydroxybutyrate cycle, and (6) reductive acetyl-CoA pathway in methanogenic bacteria.

Citrate cycle (TCA cycle, Krebs cycle) (module M00009, complete in this genome)
(1) Acetyl-CoA + Oxaloacetate <=> Citrate. Citrate + CoA <=> Acetyl-CoA + H2O + Oxaloacetate (R00351, EC 2.3.3.1). Catalysed by citrate synthase: BAA13334_I02143.
(2) Citrate => Isocitrate. Citrate <=> cis-Aconitate + H2O (R01325, EC 4.2.1.3). Catalysed by aconitate hydratase A / 2-methylisocitrate dehydratase: BAA13334_I00325. Then: Isocitrate <=> cis-Aconitate + H2O (R01900, EC 4.2.1.3). Catalysed by aconitate hydratase A / 2-methylisocitrate dehydratase: BAA13334_I00325. Alternatively: Citrate <=> Isocitrate (R01324, EC 4.2.1.3). Catalysed by aconitate hydratase A / 2-methylisocitrate dehydratase: BAA13334_I00325.
(3) Isocitrate => 2-Oxoglutarate. Isocitrate + NADP+ <=> Oxalosuccinate + NADPH + H+ (R01899, EC 1.1.1.42). Catalysed by isocitrate dehydrogenase: BAA13334_I02062. Then: Oxalosuccinate <=> 2-Oxoglutarate + CO2 (R00268, EC 1.1.1.42). Catalysed by isocitrate dehydrogenase: BAA13334_I02062. Alternatively: Isocitrate + NADP+ <=> 2-Oxoglutarate + CO2 + NADPH + H+ (R00267, EC 1.1.1.42). Catalysed by isocitrate dehydrogenase: BAA13334_I02062.
(4) 2-Oxoglutarate + Enzyme N6-(lipoyl)lysine => [Dihydrolipoyllysine-residue succinyltransferase] S-succinyldihydrolipoyllysine. 2-Oxoglutarate + Thiamin diphosphate <=> 3-Carboxy-1-hydroxypropyl-ThPP + CO2 (R00621, EC 1.2.4.2). Catalysed by 2-oxoglutarate dehydrogenase E1 component: BAA13334_I00913. Then: 3-Carboxy-1-hydroxypropyl-ThPP + Enzyme N6-(lipoyl)lysine <=> [Dihydrolipoyllysine-residue succinyltransferase] S-succinyldihydrolipoyllysine + Thiamin diphosphate (R03316, EC 1.2.4.2). Catalysed by 2-oxoglutarate dehydrogenase E1 component: BAA13334_I00913. Alternatively: 2-Oxoglutarate + Enzyme N6-(lipoyl)lysine <=> [Dihydrolipoyllysine-residue succinyltransferase] S-succinyldihydrolipoyllysine + CO2 (R01700, EC 1.2.4.2). Catalysed by 2-oxoglutarate dehydrogenase E1 component: BAA13334_I00913.
(5) [Dihydrolipoyllysine-residue succinyltransferase] S-succinyldihydrolipoyllysine => Succinyl-CoA + Enzyme N6-(dihydrolipoyl)lysine. Succinyl-CoA + Enzyme N6-(dihydrolipoyl)lysine <=> CoA + [Dihydrolipoyllysine-residue succinyltransferase] S-succinyldihydrolipoyllysine (R02570, EC 2.3.1.61). Catalysed by 2-oxoglutarate dehydrogenase E2 component (dihydrolipoamide succinyltransferase): BAA13334_I00915.
(6) Enzyme N6-(dihydrolipoyl)lysine => Enzyme N6-(lipoyl)lysine. Enzyme N6-(dihydrolipoyl)lysine + NAD+ <=> Enzyme N6-(lipoyl)lysine + NADH + H+ (R07618, EC 1.8.1.4). Catalysed by dihydrolipoyl dehydrogenase: BAA13334_I00923, BAA13334_I02174, BAA13334_II01340.
(7) Succinyl-CoA <=> Succinate. ATP + Succinate + CoA <=> ADP + Orthophosphate + Succinyl-CoA (R00405, EC 6.2.1.5). Catalysed by succinyl-CoA synthetase alpha subunit: BAA13334_I00909; succinyl-CoA synthetase beta subunit: BAA13334_I00908. Alternatively: Succinyl-CoA + Acetate <=> Acetyl-CoA + Succinate (R10343, EC 2.8.3.18). Catalysed by succinyl-CoA:acetate CoA-transferase: BAA13334_I02290.
(8) Succinate <=> Fumarate. Quinone + Succinate <=> Hydroquinone + Fumarate (R02164, EC 1.3.5.1). Catalysed by succinate dehydrogenase flavoprotein subunit: BAA13334_I00949; succinate dehydrogenase iron-sulfur subunit: BAA13334_I00951; succinate dehydrogenase cytochrome b subunit: BAA13334_I00946; succinate dehydrogenase membrane anchor subunit: BAA13334_I00947.
(9) Fumarate <=> (S)-Malate. (S)-Malate <=> Fumarate + H2O (R01082, EC 4.2.1.2). Catalysed by fumarate hydratase, class I: BAA13334_I02436; fumarate hydratase, class II: BAA13334_II00514.
(10) (S)-Malate <=> Oxaloacetate. (S)-Malate + NAD+ <=> Oxaloacetate + NADH + H+ (R00342, EC 1.1.1.37). Catalysed by malate dehydrogenase: BAA13334_I00906.

Glycolysis, core module involving three-carbon compounds (module M00002, complete in this genome)
(1) Glycerone phosphate <=> D-Glyceraldehyde 3-phosphate. D-Glyceraldehyde 3-phosphate <=> Glycerone phosphate (R01015, EC 5.3.1.1). Catalysed by triosephosphate isomerase (TIM): BAA13334_I02159.
(2) D-Glyceraldehyde 3-phosphate <=> 3-Phospho-D-glyceroyl phosphate. D-Glyceraldehyde 3-phosphate + Orthophosphate + NAD+ <=> 3-Phospho-D-glyceroyl phosphate + NADH + H+ (R01061, EC 1.2.1.12). Catalysed by glyceraldehyde 3-phosphate dehydrogenase (phosphorylating): BAA13334_I01217.
(3) 3-Phospho-D-glyceroyl phosphate <=> 3-Phospho-D-glycerate. ATP + 3-Phospho-D-glycerate <=> ADP + 3-Phospho-D-glyceroyl phosphate (R01512, EC 2.7.2.3). Catalysed by phosphoglycerate kinase: BAA13334_I01216.
(4) 3-Phospho-D-glycerate <=> 2-Phospho-D-glycerate. 2-Phospho-D-glycerate <=> 3-Phospho-D-glycerate (R01518, EC 5.4.2.11). Catalysed by 2,3-bisphosphoglycerate-dependent phosphoglycerate mutase: BAA13334_II01792.
(5) 2-Phospho-D-glycerate <=> Phosphoenolpyruvate. 2-Phospho-D-glycerate <=> Phosphoenolpyruvate + H2O (R00658, EC 4.2.1.11). Catalysed by enolase 1/2/3: BAA13334_I02167.
(6) Phosphoenolpyruvate => Pyruvate. ATP + Pyruvate <=> ADP + Phosphoenolpyruvate (R00200, EC 2.7.1.40). Catalysed by pyruvate kinase: BAA13334_I01181.

Pentose phosphate pathway, oxidative phase, glucose-6P => ribulose-5P (module M00006, complete in this genome)
(1) beta-D-Glucose 6-phosphate => D-Glucono-1,5-lactone 6-phosphate. beta-D-Glucose 6-phosphate + NADP+ <=> D-Glucono-1,5-lactone 6-phosphate + NADPH + H+ (R02736, EC 1.1.1.363, 1.1.1.49). Catalysed by glucose-6-phosphate 1-dehydrogenase: BAA13334_II00952. Alternatively: beta-D-Glucose 6-phosphate + NAD+ <=> D-Glucono-1,5-lactone 6-phosphate + NADH + H+ (R10907, EC 1.1.1.363). Catalysed by glucose-6-phosphate 1-dehydrogenase: BAA13334_II00952.
(2) D-Glucono-1,5-lactone 6-phosphate => 6-Phospho-D-gluconate. D-Glucono-1,5-lactone 6-phosphate + H2O <=> 6-Phospho-D-gluconate (R02035, EC 3.1.1.31). Catalysed by 6-phosphogluconolactonase: BAA13334_II00949.
(3) 6-Phospho-D-gluconate => D-Ribulose 5-phosphate. 6-Phospho-D-gluconate + NADP+ <=> D-Ribulose 5-phosphate + CO2 + NADPH + H+ (R01528, EC 1.1.1.44). Catalysed by 6-phosphogluconate dehydrogenase: BAA13334_II00386. Alternatively: 6-Phospho-D-gluconate + NAD+ <=> D-Ribulose 5-phosphate + CO2 + NADH + H+ (R10221, EC 1.1.1.343). Catalysed by 6-phosphogluconate dehydrogenase: BAA13334_II00386.

Glyoxylate cycle (module M00012, complete in this genome)
(1) Acetyl-CoA + Oxaloacetate <=> Citrate. Reaction R00351 (BAA13334_I02143), as in step 1 of module M00009.
(2) Citrate => cis-Aconitate. Reaction R01325 (BAA13334_I00325), as in step 2 of module M00009.
(3) cis-Aconitate => Isocitrate. Reaction R01900 (BAA13334_I00325), as in step 2 of module M00009.
(4) Isocitrate => Glyoxylate. Isocitrate <=> Succinate + Glyoxylate (R00479, EC 4.1.3.1). Catalysed by isocitrate/methylisocitrate lyase: BAA13334_I01395.
(5) Acetyl-CoA + Glyoxylate <=> (S)-Malate. (S)-Malate + CoA <=> Acetyl-CoA + H2O + Glyoxylate (R00472, EC 2.3.3.9). Catalysed by malate synthase: BAA13334_I01348.
(6) (S)-Malate <=> Oxaloacetate. Reaction R00342 (BAA13334_I00906), as in step 10 of module M00009.

Pentose phosphate pathway, non-oxidative phase, fructose-6P => ribose-5P (module M00007, complete in this genome)
(1) D-Fructose 6-phosphate + D-Glyceraldehyde 3-phosphate <=> D-Erythrose 4-phosphate + D-Xylulose 5-phosphate (R01067, EC 2.2.1.1). Catalysed by transketolase: BAA13334_I01220.
(2) D-Erythrose 4-phosphate + D-Fructose 6-phosphate <=> Sedoheptulose 7-phosphate + D-Glyceraldehyde 3-phosphate. Sedoheptulose 7-phosphate + D-Glyceraldehyde 3-phosphate <=> D-Erythrose 4-phosphate + D-Fructose 6-phosphate (R08575, EC 2.2.1.2). Catalysed by transaldolase: BAA13334_I01101.
(3) Sedoheptulose 7-phosphate + D-Glyceraldehyde 3-phosphate <=> D-Ribose 5-phosphate + D-Xylulose 5-phosphate (R01641, EC 2.2.1.1). Catalysed by transketolase: BAA13334_I01220.
(4) D-Xylulose 5-phosphate <=> D-Ribulose 5-phosphate. D-Ribulose 5-phosphate <=> D-Xylulose 5-phosphate (R01529, EC 5.1.3.1). Catalysed by ribulose-phosphate 3-epimerase: BAA13334_I02609.
(5) D-Ribulose 5-phosphate <=> D-Ribose 5-phosphate. Reaction R01056. No gene is listed for this step.

Entner-Doudoroff pathway, glucose-6P => glyceraldehyde-3P + pyruvate (module M00008, complete in this genome)
(1) beta-D-Glucose 6-phosphate => D-Glucono-1,5-lactone 6-phosphate. Reaction R02736 (BAA13334_II00952), as in step 1 of module M00006.
(2) D-Glucono-1,5-lactone 6-phosphate => 6-Phospho-D-gluconate. Reaction R02035 (BAA13334_II00949), as in step 2 of module M00006.
(3) 6-Phospho-D-gluconate => 2-Dehydro-3-deoxy-6-phospho-D-gluconate. 6-Phospho-D-gluconate <=> 2-Dehydro-3-deoxy-6-phospho-D-gluconate + H2O (R02036, EC 4.2.1.12). Catalysed by phosphogluconate dehydratase: BAA13334_II00948.
(4) 2-Dehydro-3-deoxy-6-phospho-D-gluconate <=> D-Glyceraldehyde 3-phosphate + Pyruvate (R05605, EC 4.1.2.14). Catalysed by 2-dehydro-3-deoxyphosphogluconate aldolase / (4S)-4-hydroxy-2-oxoglutarate aldolase: BAA13334_II00346.

Glycine cleavage system (module M00621, complete in this genome)
(1) Glycine + Lipoylprotein <=> [Protein]-S8-aminomethyldihydrolipoyllysine + CO2 (R03425, EC 1.4.4.2). Catalysed by glycine cleavage system P protein (glycine dehydrogenase): BAA13334_II01037.
(2) [Protein]-S8-aminomethyldihydrolipoyllysine + Tetrahydrofolate <=> Dihydrolipoylprotein + 5,10-Methylenetetrahydrofolate + Ammonia (R04125, EC 2.1.2.10). Catalysed by glycine cleavage system T protein (aminomethyltransferase): BAA13334_II01033.
(3) Dihydrolipoylprotein => Lipoylprotein. Dihydrolipoylprotein + NAD+ <=> Lipoylprotein + NADH + H+ (R03815, EC 1.8.1.4). Catalysed by dihydrolipoyl dehydrogenase: BAA13334_I00923, BAA13334_I02174, BAA13334_II01340.
(4) From the substrate of step 2: Glycine + Tetrahydrofolate => Ammonia + 5,10-Methylenetetrahydrofolate. Glycine + Tetrahydrofolate + NAD+ <=> 5,10-Methylenetetrahydrofolate + Ammonia + CO2 + NADH + H+ (R01221, EC 1.4.1.27). Catalysed by glycine cleavage system P protein (glycine dehydrogenase): BAA13334_II01037; dihydrolipoyl dehydrogenase: BAA13334_I00923, BAA13334_I02174, BAA13334_II01340; glycine cleavage system T protein (aminomethyltransferase): BAA13334_II01033; glycine cleavage system H protein: BAA13334_II01034.

Serine biosynthesis, glycerate-3P => serine (module M00020, complete in this genome)
(1) 3-Phospho-D-glycerate => 3-Phosphonooxypyruvate. 3-Phospho-D-glycerate + NAD+ <=> 3-Phosphonooxypyruvate + NADH + H+ (R01513, EC 1.1.1.95). Catalysed by D-3-phosphoglycerate dehydrogenase / 2-oxoglutarate reductase: BAA13334_I01294, BAA13334_II01444.
(2) 3-Phosphonooxypyruvate => O-Phospho-L-serine. O-Phospho-L-serine + 2-Oxoglutarate <=> 3-Phosphonooxypyruvate + L-Glutamate (R04173, EC 2.6.1.52). Catalysed by phosphoserine aminotransferase: BAA13334_I01288.
(3) O-Phospho-L-serine => L-Serine. O-Phospho-L-serine + H2O <=> L-Serine + Orthophosphate (R00582, EC 3.1.3.3). Catalysed by phosphoserine phosphatase: BAA13334_I01753.

Cysteine biosynthesis, serine => cysteine (module M00021, complete in this genome)
(1) L-Serine => O-Acetyl-L-serine. L-Serine + Acetyl-CoA <=> O-Acetyl-L-serine + CoA (R00586, EC 2.3.1.30). Catalysed by serine O-acetyltransferase: BAA13334_I01968.
(2) O-Acetyl-L-serine + Hydrogen sulfide => L-Cysteine. O-Acetyl-L-serine + Hydrogen sulfide <=> L-Cysteine + Acetate (R00897, EC 2.5.1.47). Catalysed by cysteine synthase: BAA13334_I02296.

CAM (Crassulacean acid metabolism), light (module M00169, complete in this genome)
(1) (S)-Malate <=> Pyruvate + CO2. (S)-Malate + NADP+ <=> Pyruvate + CO2 + NADPH + H+ (R00216, EC 1.1.1.40). Catalysed by malate dehydrogenase (oxaloacetate-decarboxylating)(NADP+): BAA13334_I00233, BAA13334_I00234, BAA13334_I02351.
(2) Pyruvate => Phosphoenolpyruvate. ATP + Pyruvate + Orthophosphate <=> AMP + Phosphoenolpyruvate + Diphosphate (R00206, EC 2.7.9.1). Catalysed by pyruvate, orthophosphate dikinase: BAA13334_I03129.

Reductive pentose phosphate cycle (Calvin cycle) (module M00165, partly present)
(1) CO2 + D-Ribulose 1,5-bisphosphate => 3-Phospho-D-glycerate. Reaction R00024. No gene is listed for this step.
(2) 3-Phospho-D-glycerate <=> 3-Phospho-D-glyceroyl phosphate. Reaction R01512 (BAA13334_I01216), as in step 3 of module M00002.
(3) 3-Phospho-D-glyceroyl phosphate <=> D-Glyceraldehyde 3-phosphate. Reaction R01061 (BAA13334_I01217), as in step 2 of module M00002.
(4) D-Glyceraldehyde 3-phosphate <=> Glycerone phosphate. Reaction R01015 (BAA13334_I02159), as in step 1 of module M00002.
(5) D-Glyceraldehyde 3-phosphate + Glycerone phosphate <=> D-Fructose 1,6-bisphosphate. D-Fructose 1,6-bisphosphate <=> Glycerone phosphate + D-Glyceraldehyde 3-phosphate (R01068, EC 4.1.2.13). Catalysed by fructose-bisphosphate aldolase, class II: BAA13334_II00810.
(6) D-Fructose 1,6-bisphosphate => D-Fructose 6-phosphate. D-Fructose 1,6-bisphosphate + H2O <=> D-Fructose 6-phosphate + Orthophosphate (R00762, EC 3.1.3.11). Catalysed by fructose-1,6-bisphosphatase I: BAA13334_II00809; fructose-1,6-bisphosphatase II / sedoheptulose-1,7-bisphosphatase: BAA13334_I01949.
(7) D-Fructose 6-phosphate + D-Glyceraldehyde 3-phosphate <=> D-Erythrose 4-phosphate + D-Xylulose 5-phosphate. Reaction R01067 (BAA13334_I01220), as in step 1 of module M00007.
(8) D-Erythrose 4-phosphate + Glycerone phosphate => Sedoheptulose 1,7-bisphosphate. Sedoheptulose 1,7-bisphosphate <=> Glycerone phosphate + D-Erythrose 4-phosphate (R01829, EC 4.1.2.13). Catalysed by fructose-bisphosphate aldolase, class II: BAA13334_II00810.
(9) From the product of step 7: D-Erythrose 4-phosphate + D-Fructose 6-phosphate <=> Sedoheptulose 7-phosphate + D-Glyceraldehyde 3-phosphate. Reaction R08575 (BAA13334_I01101), as in step 2 of module M00007.
(10) From the product of step 8: Sedoheptulose 1,7-bisphosphate => Sedoheptulose 7-phosphate. Sedoheptulose 1,7-bisphosphate + H2O <=> Sedoheptulose 7-phosphate + Orthophosphate (R01845, EC 3.1.3.11, 3.1.3.37). Catalysed by fructose-1,6-bisphosphatase II / sedoheptulose-1,7-bisphosphatase: BAA13334_I01949.
(11) Sedoheptulose 7-phosphate + D-Glyceraldehyde 3-phosphate <=> D-Ribose 5-phosphate + D-Xylulose 5-phosphate. Reaction R01641 (BAA13334_I01220), as in step 3 of module M00007.
(12) D-Ribose 5-phosphate <=> D-Ribulose 5-phosphate. Reaction R01056. No gene is listed for this step.
(13) From the product of step 11: D-Xylulose 5-phosphate <=> D-Ribulose 5-phosphate. Reaction R01529 (BAA13334_I02609), as in step 4 of module M00007.
(14) D-Ribulose 5-phosphate => D-Ribulose 1,5-bisphosphate. Reaction R01523. No gene is listed for this step.

Glycolysis (Embden-Meyerhof pathway), glucose => pyruvate (module M00001, partly present)
(1) alpha-D-Glucose => alpha-D-Glucose 6-phosphate. ATP + alpha-D-Glucose <=> ADP + alpha-D-Glucose 6-phosphate (R01786, EC 2.7.1.2). Catalysed by glucokinase: BAA13334_II01788.
(2) alpha-D-Glucose 6-phosphate <=> D-Fructose 6-phosphate (R13199, EC 5.3.1.9). Catalysed by glucose-6-phosphate isomerase: BAA13334_I03467.
(3) D-Fructose 6-phosphate => D-Fructose 1,6-bisphosphate. Reaction R00756 or R05805. No gene is listed for this step.
(4) D-Fructose 1,6-bisphosphate <=> Glycerone phosphate + D-Glyceraldehyde 3-phosphate. Reaction R01068 (BAA13334_II00810), as in step 5 of module M00165.
(5) Glycerone phosphate <=> D-Glyceraldehyde 3-phosphate. Reaction R01015 (BAA13334_I02159), as in step 1 of module M00002.
(6) D-Glyceraldehyde 3-phosphate <=> 3-Phospho-D-glyceroyl phosphate. Reaction R01061 (BAA13334_I01217), as in step 2 of module M00002.
(7) 3-Phospho-D-glyceroyl phosphate <=> 3-Phospho-D-glycerate. Reaction R01512 (BAA13334_I01216), as in step 3 of module M00002.
(8) 3-Phospho-D-glycerate <=> 2-Phospho-D-glycerate. Reaction R01518 (BAA13334_II01792), as in step 4 of module M00002.
(9) 2-Phospho-D-glycerate <=> Phosphoenolpyruvate. Reaction R00658 (BAA13334_I02167), as in step 5 of module M00002.
(10) Phosphoenolpyruvate => Pyruvate. Reaction R00200 (BAA13334_I01181), as in step 6 of module M00002.

Propanoyl-CoA metabolism, propanoyl-CoA => succinyl-CoA (module M00741, partly present)
(1) Propanoyl-CoA => (S)-Methylmalonyl-CoA. ATP + Propanoyl-CoA + HCO3- <=> ADP + Orthophosphate + (S)-Methylmalonyl-CoA (R01859, EC 6.4.1.3). Catalysed by propionyl-CoA carboxylase beta subunit: BAA13334_I02079.
(2) (S)-Methylmalonyl-CoA => (R)-Methylmalonyl-CoA. (R)-Methylmalonyl-CoA <=> (S)-Methylmalonyl-CoA (R02765, EC 5.1.99.1). Catalysed by methylmalonyl-CoA/ethylmalonyl-CoA epimerase: BAA13334_I02663.
(3) (R)-Methylmalonyl-CoA <=> Succinyl-CoA (R00833, EC 5.4.99.2). Catalysed by methylmalonyl-CoA mutase: BAA13334_I02074.

Further reactions
Acetyl-CoA => Malonyl-CoA. ATP + Acetyl-CoA + HCO3- <=> ADP + Orthophosphate + Malonyl-CoA (R00742, EC 6.4.1.2). Catalysed by acetyl-CoA carboxylase, biotin carboxylase subunit: BAA13334_I02526; acetyl-CoA carboxylase carboxyl transferase subunit beta: BAA13334_I00613; acetyl-CoA carboxylase biotin carboxyl carrier protein: BAA13334_I02523.
3-Hydroxypropionyl-CoA => Propenoyl-CoA. 3-Hydroxypropionyl-CoA <=> Propenoyl-CoA + H2O (R03045, EC 4.2.1.17). Catalysed by 3-hydroxyacyl-CoA dehydrogenase / enoyl-CoA hydratase / 3-hydroxybutyryl-CoA epimerase: BAA13334_II00927.
3-Methylfumaryl-CoA => (3S)-Citramalyl-CoA. 3-Methylfumaryl-CoA + H2O <=> (3S)-Citramalyl-CoA (R09282, EC 4.2.1.153). Catalysed by 3-methylfumaryl-CoA hydratase: BAA13334_II00475.
Crotonoyl-CoA <=> (S)-3-Hydroxybutanoyl-CoA. (S)-3-Hydroxybutanoyl-CoA <=> Crotonoyl-CoA + H2O (R03026, EC 4.2.1.150, 4.2.1.17). Catalysed by short-chain-enoyl-CoA hydratase: BAA13334_I00723; 3-hydroxyacyl-CoA dehydrogenase / enoyl-CoA hydratase / 3-hydroxybutyryl-CoA epimerase: BAA13334_II00927.
(S)-3-Hydroxybutanoyl-CoA <=> Acetoacetyl-CoA. (S)-3-Hydroxybutanoyl-CoA + NAD+ <=> Acetoacetyl-CoA + NADH + H+ (R01975, EC 1.1.1.35). Catalysed by 3-hydroxyacyl-CoA dehydrogenase / enoyl-CoA hydratase / 3-hydroxybutyryl-CoA epimerase: BAA13334_II00927.
Acetoacetyl-CoA <=> Acetyl-CoA. 2 Acetyl-CoA <=> CoA + Acetoacetyl-CoA (R00238, EC 2.3.1.9). Catalysed by acetyl-CoA C-acetyltransferase: BAA13334_I01150, BAA13334_II00925, BAA13334_II01454.
(2S)-Ethylmalonyl-CoA <=> (2R)-Ethylmalonyl-CoA (R09979, EC 5.1.99.1). Catalysed by methylmalonyl-CoA/ethylmalonyl-CoA epimerase: BAA13334_I02663.
Pyruvate => Oxaloacetate. ATP + Pyruvate + HCO3- <=> ADP + Orthophosphate + Oxaloacetate (R00344, EC 6.4.1.1). Catalysed by pyruvate carboxylase: BAA13334_I01137.
Hydrogen peroxide => Oxygen. 2 Hydrogen peroxide <=> Oxygen + 2 H2O (R00009, EC 1.11.1.6). Catalysed by catalase: BAA13334_II01546.
Glycine => L-Serine. 5,10-Methylenetetrahydrofolate + Glycine + H2O <=> Tetrahydrofolate + L-Serine (R00945, EC 2.1.2.1). Catalysed by glycine hydroxymethyltransferase: BAA13334_I02747.
D-Glycerate => 2-Phospho-D-glycerate. D-Glycerate + ATP <=> 2-Phospho-D-glycerate + ADP (R08572, EC 2.7.1.165). Catalysed by glycerate 2-kinase: BAA13334_I03351.
Acetate <=> Acetyl phosphate. ATP + Acetate <=> ADP + Acetyl phosphate (R00315, EC 2.7.2.1). Catalysed by acetate kinase: BAA13334_II01528.
Acetate => Acetyl-CoA. ATP + Acetate + CoA <=> AMP + Diphosphate + Acetyl-CoA (R00235, EC 6.2.1.1). Catalysed by acetyl-CoA synthetase: BAA13334_I01092, BAA13334_II01449.
10-Formyltetrahydrofolate => 5,10-Methenyltetrahydrofolate. 5,10-Methenyltetrahydrofolate + H2O <=> 10-Formyltetrahydrofolate + H+ (R01655, EC 3.5.4.9). Catalysed by methylenetetrahydrofolate dehydrogenase (NADP+) / methenyltetrahydrofolate cyclohydrolase: BAA13334_II00946.
5,10-Methenyltetrahydrofolate => 5,10-Methylenetetrahydrofolate. 5,10-Methylenetetrahydrofolate + NADP+ <=> 5,10-Methenyltetrahydrofolate + NADPH (R01220, EC 1.5.1.5). Catalysed by methylenetetrahydrofolate dehydrogenase (NADP+) / methenyltetrahydrofolate cyclohydrolase: BAA13334_II00946.
5,10-Methylenetetrahydrofolate => 5-Methyltetrahydrofolate. 5-Methyltetrahydrofolate + NAD+ <=> 5,10-Methylenetetrahydrofolate + NADH + H+ (R07168, EC 1.5.1.54). Catalysed by methylenetetrahydrofolate reductase (NADH): BAA13334_I01653.
Propanoyl-CoA => Propenoyl-CoA. Electron-transferring flavoprotein + Propanoyl-CoA <=> Reduced electron-transferring flavoprotein + Propenoyl-CoA (R04432, EC 1.3.8.1). Catalysed by butyryl-CoA dehydrogenase: BAA13334_II01457.
3-Oxopropanoate => Acetyl-CoA. 3-Oxopropanoate + CoA + NAD+ <=> Acetyl-CoA + CO2 + NADH + H+ (R00705, EC 1.2.1.18, 1.2.1.27). Catalysed by malonate-semialdehyde dehydrogenase (acetylating) / methylmalonate-semialdehyde dehydrogenase: BAA13334_I01053.
3-Oxopropanoate => Acetyl-CoA. 3-Oxopropanoate + CoA + NADP+ <=> Acetyl-CoA + CO2 + NADPH + H+ (R00706, EC 1.2.1.18). Catalysed by malonate-semialdehyde dehydrogenase (acetylating) / methylmalonate-semialdehyde dehydrogenase: BAA13334_I01053.
2-Dehydro-3-deoxy-D-gluconate => 2-Dehydro-3-deoxy-6-phospho-D-gluconate. ATP + 2-Dehydro-3-deoxy-D-gluconate <=> ADP + 2-Dehydro-3-deoxy-6-phospho-D-gluconate (R01541, EC 2.7.1.45). Catalysed by 2-dehydro-3-deoxygluconokinase: BAA13334_I02595.
Oxaloacetate => Phosphoenolpyruvate. ATP + Oxaloacetate <=> ADP + Phosphoenolpyruvate + CO2 (R00341, EC 4.1.1.49). Catalysed by phosphoenolpyruvate carboxykinase (ATP): BAA13334_I00646.
D-Ribose 5-phosphate <=> 5-Phospho-alpha-D-ribose 1-diphosphate. ATP + D-Ribose 5-phosphate <=> AMP + 5-Phospho-alpha-D-ribose 1-diphosphate (R01049, EC 2.7.6.1). Catalysed by ribose-phosphate pyrophosphokinase: BAA13334_I01522.
(Z)-But-2-ene-1,2,3-tricarboxylate <=> (2S,3R)-3-Hydroxybutane-1,2,3-tricarboxylate. (2S,3R)-3-Hydroxybutane-1,2,3-tricarboxylate <=> (Z)-But-2-ene-1,2,3-tricarboxylate + H2O (R04425, EC 4.2.1.99). Catalysed by aconitate hydratase A / 2-methylisocitrate dehydratase: BAA13334_I00325.
Pyruvate => Acetyl-CoA. Pyruvate + CoA + NAD+ <=> Acetyl-CoA + CO2 + NADH + H+ (R00209, EC 1.2.1.104). Catalysed by pyruvate dehydrogenase E1 component subunit alpha: BAA13334_I02170; pyruvate dehydrogenase E1 component subunit beta: BAA13334_I02171; dihydrolipoyl dehydrogenase: BAA13334_I00923, BAA13334_I02174, BAA13334_II01340; pyruvate dehydrogenase E2 component (dihydrolipoyllysine-residue acetyltransferase): BAA13334_I02173, BAA13334_II00267.
Butanoyl-CoA => Crotonoyl-CoA. Butanoyl-CoA + FAD <=> FADH2 + Crotonoyl-CoA (R01175, EC 1.3.8.1). Catalysed by butyryl-CoA dehydrogenase: BAA13334_II01457.
(S)-3-Hydroxybutanoyl-CoA <=> Acetoacetyl-CoA. (S)-3-Hydroxybutanoyl-CoA + NADP+ <=> Acetoacetyl-CoA + NADPH + H+ (R01976, EC 1.1.1.157). Catalysed by 3-hydroxybutyryl-CoA dehydrogenase: BAA13334_I00843, BAA13334_II00021, BAA13334_II00565.
2-Oxoglutarate => Succinyl-CoA. 2-Oxoglutarate + CoA + NAD+ <=> Succinyl-CoA + CO2 + NADH + H+ (R08549, EC 1.2.1.105). Catalysed by 2-oxoglutarate dehydrogenase E1 component: BAA13334_I00913; dihydrolipoyl dehydrogenase: BAA13334_I00923, BAA13334_I02174, BAA13334_II01340; 2-oxoglutarate dehydrogenase E2 component (dihydrolipoamide succinyltransferase): BAA13334_I00915.
alpha-D-Glucose 6-phosphate <=> beta-D-Fructose 6-phosphate (R02740, EC 5.3.1.9). Catalysed by glucose-6-phosphate isomerase: BAA13334_I03467.
L-Serine => Ammonia + Pyruvate. L-Serine <=> Pyruvate + Ammonia (R00220, EC 4.3.1.17, 4.3.1.19). Catalysed by L-serine dehydratase: BAA13334_I02103; threonine dehydratase: BAA13334_I02300.
Formaldehyde => Formate. S-Formylglutathione + H2O <=> Formate + Glutathione (R00527, EC 3.1.2.12). Catalysed by S-formylglutathione hydrolase: BAA13334_I00261.
Formaldehyde => Formate. S-(Hydroxymethyl)glutathione + NAD+ <=> S-Formylglutathione + NADH + H+ (R06983, EC 1.1.1.284). Catalysed by S-(hydroxymethyl)glutathione dehydrogenase / alcohol dehydrogenase: BAA13334_I00256.

Modules complete in this genome
Serine biosynthesis, glycerate-3P => serine (M00020)
Cysteine biosynthesis, serine => cysteine (M00021)
Citrate cycle, first carbon oxidation, oxaloacetate => 2-oxoglutarate (M00010)
Citrate cycle, second carbon oxidation, 2-oxoglutarate => oxaloacetate (M00011)
Glyoxylate cycle (M00012)
Glycolysis, core module involving three-carbon compounds (M00002)
PRPP biosynthesis, ribose-5P => PRPP (M00005)
Pentose phosphate pathway, oxidative phase, glucose-6P => ribulose-5P (M00006)
Pentose phosphate pathway, non-oxidative phase, fructose-6P => ribose-5P (M00007)
Entner-Doudoroff pathway, glucose-6P => glyceraldehyde-3P + pyruvate (M00008)
Citrate cycle (TCA cycle, Krebs cycle) (M00009)
Glycine cleavage system (M00621)
Pyruvate oxidation, pyruvate => acetyl-CoA (M00307)
CAM (Crassulacean acid metabolism), light (M00169)
